Starch and sucrose metabolism in Escherichia coli STEC 94C
Subsystem of AGORA2 Escherichia coli STEC 94C, a genome-scale metabolic model of Escherichia coli STEC 94C, version 2.01. It holds 19 reactions and 13 genes.

1. Amylomaltase (maltotriose) (AMALT1), EC 2.4.1.25
   Maltose + maltotriose → D-glucose + Maltotetraose  (cytosol)
   Genes: BC19_RS20035

2. Maltose phosphorylase (MLTP4), EC 2.4.1.8
   Maltose + phosphate ⇌ beta D-Glucose 1-phosphate + D-glucose  (cytosol)
   Genes: BC19_RS08905 and BC19_RS08905

3. alpha,alpha-Trehalose:orthophosphate beta-D-glucosyltransferase (TREGLUDR2), EC 2.4.1.64
   phosphate + Trehalose ⇌ beta D-Glucose 1-phosphate + D-glucose  (cytosol)
   Genes: BC19_RS08905 and BC19_RS08905

4. Amylomaltase (maltotetraose) (AMALT2), EC 2.4.1.25
   Maltose + Maltotetraose → D-glucose + maltopentaose  (cytosol)
   Genes: BC19_RS20035

5. Amylomaltase (maltopentaose) (AMALT3), EC 2.4.1.25
   Maltose + maltopentaose → D-glucose + Maltohexaose  (cytosol)
   Genes: BC19_RS20035

6. Amylomaltase (maltohexaose) (AMALT4), EC 2.4.1.25
   Maltose + Maltohexaose → D-glucose + maltoheptaose  (cytosol)
   Genes: BC19_RS20035

7. Maltodextrin phosphorylase (maltoheptaose) (MLTP3), EC 2.4.1.1
   maltoheptaose + phosphate ⇌ D-Glucose 1-phosphate + Maltohexaose  (cytosol)
   Genes: BC19_RS20040

8. Maltodextrin phosphorylase (maltopentaose) (MLTP1), EC 2.4.1.1
   maltopentaose + phosphate ⇌ D-Glucose 1-phosphate + Maltotetraose  (cytosol)
   Genes: BC19_RS20040

9. Maltodextrin phosphorylase (maltohexaose) (MLTP2), EC 2.4.1.1
   Maltohexaose + phosphate ⇌ D-Glucose 1-phosphate + maltopentaose  (cytosol)
   Genes: BC19_RS20040

10. 1,4-beta-D-Glucan glucohydrolase, reversible (BGLAr), EC 3.2.1.21
   cellobiose + H2O ⇌ 2 beta D-glucose  (cytosol)
   Genes: BC19_RS12310

11. glycogen synthase (ADPGlc) (GLCS1), EC 2.4.1.21
   ADP alpha-D-glucoside(2-) → ADP + Glycogen + H+  (cytosol)
   Genes: BC19_RS20110

12. glycogen phosphorylase (GLCP)
   Glycogen + phosphate → D-Glucose 1-phosphate  (cytosol)
   Genes: BC19_RS20040 or BC19_RS20105

13. Alpha-Glucosidase (MALT), EC 3.2.1.20
   H2O + Maltose → 2 D-glucose  (cytosol)
   Genes: BC19_RS02165

14. maltose-6-phosphate hydrolase (MALT6PH), EC 3.2.1.122
   H2O + Maltose 6-phosphate → D-Glucose 6-phosphate + D-glucose  (cytosol)
   Genes: BC19_RS21510

15. maltose O-acetyltransferase (MALTATr), EC 2.3.1.79
   Acetyl-CoA + Maltose ⇌ Acetyl-maltose + CoA  (cytosol)
   Genes: BC19_RS02465

16. trehalose-6-phosphate hydrolase (TRE6PH), EC 3.2.1.93
   H2O + alpha,alpha-Trehalose 6-phosphate → D-Glucose 6-phosphate + D-glucose  (cytosol)
   Genes: BC19_RS24775

17. trehalose-phosphatase (TRE6PP), EC 3.1.3.12
   H2O + alpha,alpha-Trehalose 6-phosphate → phosphate + Trehalose  (cytosol)
   Genes: BC19_RS11145

18. Alpha, Alpha-Trehalase (TREH), EC 3.2.1.28
   H2O + Trehalose → 2 D-glucose  (cytosol)
   Genes: BC19_RS20580

19. UDPglucose Pyrophosphohydrolase (UDPGP), EC 3.6.1.45, 3.6.1.8, 3.6.1.9
   H2O + UDPglucose → D-Glucose 1-phosphate + 2 H+ + UMP  (cytosol)
   Genes: BC19_RS02575

Genes: BC19_RS20035, BC19_RS12310, BC19_RS20040, BC19_RS20105, BC19_RS20110, BC19_RS02165, BC19_RS21510, BC19_RS02465, BC19_RS08905, BC19_RS24775, BC19_RS11145, BC19_RS20580, BC19_RS02575